GCA_040096145.1 (dienerlab/2026_strain_course): 2,5-xylenol and 3,5-xylenol degradation
Organism: an organism or community that the file does not name
9 reactions and 19 genes.

1. 4-Hydroxybenzaldehyde:NADP+ oxidoreductase (rxn00958_c0), EC 1.2.1.96
   H2O + NADP + p-Hydroxybenzaldehyde <-> 2 H+ + NADPH + 4-Hydroxybenzoate  (cytosol)
   Genes: JBBMFH010000007_1_132 or JBBMFH010000012_1_32 or JBBMFH010000012_1_91 or JBBMFH010000016_1_84 or JBBMFH010000017_1_39 or JBBMFH010000024_1_24 or JBBMFH010000029_1_24 or JBBMFH010000029_1_8 or JBBMFH010000035_1_39 or JBBMFH010000042_1_10

2. Phenylethylalcohol:NAD+ oxidoreductase (rxn01902_c0), EC 1.1.1.1
   NAD + 2-phenylethanol <-> H+ + NADH + alpha-Tolualdehyde  (cytosol)
   Genes: JBBMFH010000005_1_43 or JBBMFH010000012_1_48 or JBBMFH010000019_1_57 or JBBMFH010000020_1_18 or JBBMFH010000021_1_49 or JBBMFH010000036_1_31 or JBBMFH010000064_1_4

3. (R)-2-Methylmalate hydro-lyase (rxn02749_c0), EC 4.2.1.35
   D-Citramalate <-> H2O + Citraconate  (cytosol)
   Genes: JBBMFH010000011_1_67 and JBBMFH010000011_1_68

4. 4-Hydroxyphenylethanol:NAD+ oxidoreductase (rxn02996_c0), EC 1.1.1.1
   NAD + Tyrosol <-> H+ + NADH + 4-Hydroxyphenylacetaldehyde  (cytosol)
   Genes: JBBMFH010000005_1_43 or JBBMFH010000012_1_48 or JBBMFH010000019_1_57 or JBBMFH010000020_1_18 or JBBMFH010000021_1_49 or JBBMFH010000036_1_31 or JBBMFH010000064_1_4

5. p-Methylbenzaldehyde:NADP+ oxidoreductase (rxn03601_c0), EC 1.2.1.28
   H2O + NADP + p-Tolualdehyde <-> 2 H+ + NADPH + Toluate  (cytosol)

6. Benzaldehyde dehydrogenase (rxn12782_c0), EC 1.2.1.28
   H2O + NAD + p-Tolualdehyde <-> 2 H+ + NADH + Toluate  (cytosol)

7. rxn03934 (rxn03934_c0), EC 1.2.1.28
   H2O + NADP + o-Tolualdehyde <-> 2 H+ + NADPH + o-Toluate  (cytosol)

8. rxn03935 (rxn03935_c0), EC 1.2.1.28
   H2O + NADP + m-Tolualdehyde <-> 2 H+ + NADPH + m-toluate  (cytosol)

9. Benzaldehyde dehydrogenase (rxn12781_c0), EC 1.2.1.28
   H2O + NAD + m-Tolualdehyde <-> 2 H+ + NADH + m-toluate  (cytosol)